bin71.mdl (vicru93/Community-scale-metabolic-modelling-in-AD): Glycine, serine and threonine metabolism
Organism: an organism or community that the file does not name
20 reactions and 43 genes.
The model file names no subsystems; reactions are grouped by the subsystem or pathway that their identifiers have in BiGG, VMH, KEGG or MetaCyc, so a group may be only a fragment of its pathway.

- ATP + L-Aspartate <-> ADP + 4-Phospho-L-aspartate in the cytosol. ATP:L-aspartate 4-phosphotransferase (EC 2.7.2.4), encoded by bin71_SPAdes_re-assembly_contigs.fa_assembly.RAST.CDS.1050 and bin71_SPAdes_re-assembly_contigs.fa_assembly.RAST.CDS.1050_mRNA.
- NADPH + H+ + 4-Phospho-L-aspartate -> NADP + Phosphate + L-Aspartate4-semialdehyde in the cytosol. L-Aspartate-4-semialdehyde:NADP+ oxidoreductase (phosphorylating) (EC 1.2.1.11), encoded by bin71_SPAdes_re-assembly_contigs.fa_assembly.RAST.CDS.458 and bin71_SPAdes_re-assembly_contigs.fa_assembly.RAST.CDS.458_mRNA.
- NAD + L-Homoserine <-> NADH + H+ + L-Aspartate4-semialdehyde in the cytosol. L-Homoserine:NAD+ oxidoreductase (EC 1.1.1.3), encoded by bin71_SPAdes_re-assembly_contigs.fa_assembly.RAST.CDS.1064_mRNA and bin71_SPAdes_re-assembly_contigs.fa_assembly.RAST.CDS.1064.
- NADP + L-Homoserine <-> NADPH + H+ + L-Aspartate4-semialdehyde in the cytosol. L-Homoserine:NADP+ oxidoreductase (EC 1.1.1.3), encoded by bin71_SPAdes_re-assembly_contigs.fa_assembly.RAST.CDS.1064_mRNA and bin71_SPAdes_re-assembly_contigs.fa_assembly.RAST.CDS.1064.
- H2O + phosphoserine -> Phosphate + L-Serine in the cytosol. O-phospho-L-serine phosphohydrolase (EC 3.1.3.3), encoded by bin71_SPAdes_re-assembly_contigs.fa_assembly.RAST.CDS.1122 and bin71_SPAdes_re-assembly_contigs.fa_assembly.RAST.CDS.1122_mRNA.
- L-Serine -> NH3 + Pyruvate in the cytosol. L-serine ammonia-lyase (EC 4.3.1.17, 4.3.1.19), encoded by bin71_SPAdes_re-assembly_contigs.fa_assembly.RAST.CDS.643 and bin71_SPAdes_re-assembly_contigs.fa_assembly.RAST.CDS.642_mRNA and bin71_SPAdes_re-assembly_contigs.fa_assembly.RAST.CDS.642 and bin71_SPAdes_re-assembly_contigs.fa_assembly.RAST.CDS.643_mRNA.
- H2O + Glycine + 5-10-Methylenetetrahydrofolate <-> L-Serine + Tetrahydrofolate in the cytosol. 5,10-Methylenetetrahydrofolate:glycine hydroxymethyltransferase (EC 2.1.2.1), encoded by bin71_SPAdes_re-assembly_contigs.fa_assembly.RAST.CDS.2170_mRNA and bin71_SPAdes_re-assembly_contigs.fa_assembly.RAST.CDS.2170.
- Tetrahydrofolate + S-Aminomethyldihydrolipoylprotein -> NH3 + 5-10-Methylenetetrahydrofolate + Dihydrolipolprotein in the cytosol. S-aminomethyldihydrolipoylprotein:(6S)-tetrahydrofolate aminomethyltransferase (ammonia-forming) (EC 2.1.2.10), encoded by bin71_SPAdes_re-assembly_contigs.fa_assembly.RAST.CDS.1114 and bin71_SPAdes_re-assembly_contigs.fa_assembly.RAST.CDS.1113 and bin71_SPAdes_re-assembly_contigs.fa_assembly.RAST.CDS.1113_mRNA and bin71_SPAdes_re-assembly_contigs.fa_assembly.RAST.CDS.1114_mRNA.
- NAD + Dihydrolipolprotein <-> NADH + H+ + Lipoylprotein in the cytosol. dihydrolipoylprotein:NAD+ oxidoreductase (EC 1.8.1.4), encoded by bin71_SPAdes_re-assembly_contigs.fa_assembly.RAST.CDS.947_mRNA and bin71_SPAdes_re-assembly_contigs.fa_assembly.RAST.CDS.947.
- Glycine + H+ + Lipoylprotein -> CO2 + S-Aminomethyldihydrolipoylprotein in the cytosol. glycine:lipoylprotein oxidoreductase (decarboxylating and acceptor-aminomethylating) (EC 1.4.4.2), encoded by (bin71_SPAdes_re-assembly_contigs.fa_assembly.RAST.CDS.1116_mRNA and bin71_SPAdes_re-assembly_contigs.fa_assembly.RAST.CDS.1116) or (bin71_SPAdes_re-assembly_contigs.fa_assembly.RAST.CDS.1115_mRNA and bin71_SPAdes_re-assembly_contigs.fa_assembly.RAST.CDS.1115).
- H2O + O-Phospho-L-homoserine -> Phosphate + L-Threonine in the cytosol. O-phospho-L-homoserine phosphate-lyase (adding water;L-threonine-forming) (EC 4.2.99.2, 4.2.3.1), encoded by bin71_SPAdes_re-assembly_contigs.fa_assembly.RAST.CDS.1425 and bin71_SPAdes_re-assembly_contigs.fa_assembly.RAST.CDS.1425_mRNA.
- NAD + L-Threonine <-> NADH + H+ + L-2-Amino-acetoacetate in the cytosol. L-Threonine:NAD+ oxidoreductase (EC 1.1.1.103), encoded by bin71_SPAdes_re-assembly_contigs.fa_assembly.RAST.CDS.738.
- L-Threonine <-> Glycine + Acetaldehyde in the cytosol. L-threonine acetaldehyde-lyase (glycine-forming) (EC 4.1.2.5), encoded by bin71_SPAdes_re-assembly_contigs.fa_assembly.RAST.CDS.2015 and bin71_SPAdes_re-assembly_contigs.fa_assembly.RAST.CDS.2015_mRNA and bin71_SPAdes_re-assembly_contigs.fa_assembly.RAST.CDS.1217_mRNA and bin71_SPAdes_re-assembly_contigs.fa_assembly.RAST.CDS.1217.
- L-Allothreonine <-> Glycine + Acetaldehyde in the cytosol. L-Allothreonine acetaldehyde-lyase (EC 4.1.2.48, 4.1.2.5, 4.1.2.49), encoded by bin71_SPAdes_re-assembly_contigs.fa_assembly.RAST.CDS.2015 and bin71_SPAdes_re-assembly_contigs.fa_assembly.RAST.CDS.2015_mRNA and bin71_SPAdes_re-assembly_contigs.fa_assembly.RAST.CDS.1217_mRNA and bin71_SPAdes_re-assembly_contigs.fa_assembly.RAST.CDS.1217.
- Acetyl-CoA + Glycine -> CoA + L-2-Amino-acetoacetate in the cytosol. Acetyl-CoA:glycine C-acetyltransferase (EC 2.3.1.29), encoded by bin71_SPAdes_re-assembly_contigs.fa_assembly.RAST.CDS.739 and bin71_SPAdes_re-assembly_contigs.fa_assembly.RAST.CDS.739_mRNA.
- Glycine + H+ + Succinyl-CoA -> CoA + CO2 + 5-Aminolevulinate in the cytosol. Succinyl-CoA:glycine C-succinyl-transferase(decarboxylating) (EC 2.3.1.37), no gene assigned.
- L-Threonine -> NH3 + 2-Oxobutyrate in the cytosol. L-threonine ammonia-lyase (2-oxobutanoate-forming) (EC 4.3.1.19), no gene assigned.
- NAD + 3-Phosphoglycerate <-> NADH + H+ + 3-Phosphonooxypyruvate in the cytosol. 3-Phospho-D-glycerate:NAD+ 2-oxidoreductase (EC 1.1.1.95), encoded by bin71_SPAdes_re-assembly_contigs.fa_assembly.RAST.CDS.2129_mRNA and bin71_SPAdes_re-assembly_contigs.fa_assembly.RAST.CDS.2129 and bin71_SPAdes_re-assembly_contigs.fa_assembly.RAST.CDS.763 and bin71_SPAdes_re-assembly_contigs.fa_assembly.RAST.CDS.763_mRNA and bin71_SPAdes_re-assembly_contigs.fa_assembly.RAST.CDS.2307_mRNA and bin71_SPAdes_re-assembly_contigs.fa_assembly.RAST.CDS.2307.
- 2-Oxoglutarate + phosphoserine <-> L-Glutamate + 3-Phosphonooxypyruvate in the cytosol. 3-Phosphoserine:2-oxoglutarate aminotransferase (EC 2.6.1.52), encoded by bin71_SPAdes_re-assembly_contigs.fa_assembly.RAST.CDS.762_mRNA and bin71_SPAdes_re-assembly_contigs.fa_assembly.RAST.CDS.762.
- NAD + Choline <-> NADH + H+ + Betaine aldehyde in the cytosol. choline dehydrogenase (EC 1.1.1.1), encoded by bin71_SPAdes_re-assembly_contigs.fa_assembly.RAST.CDS.671 and bin71_SPAdes_re-assembly_contigs.fa_assembly.RAST.CDS.671_mRNA.

Genes: bin71_SPAdes_re-assembly_contigs.fa_assembly.RAST.CDS.643, bin71_SPAdes_re-assembly_contigs.fa_assembly.RAST.CDS.642_mRNA, bin71_SPAdes_re-assembly_contigs.fa_assembly.RAST.CDS.642, bin71_SPAdes_re-assembly_contigs.fa_assembly.RAST.CDS.643_mRNA, bin71_SPAdes_re-assembly_contigs.fa_assembly.RAST.CDS.947_mRNA, bin71_SPAdes_re-assembly_contigs.fa_assembly.RAST.CDS.947, bin71_SPAdes_re-assembly_contigs.fa_assembly.RAST.CDS.1050, bin71_SPAdes_re-assembly_contigs.fa_assembly.RAST.CDS.1050_mRNA, bin71_SPAdes_re-assembly_contigs.fa_assembly.RAST.CDS.2170_mRNA, bin71_SPAdes_re-assembly_contigs.fa_assembly.RAST.CDS.2170, bin71_SPAdes_re-assembly_contigs.fa_assembly.RAST.CDS.1064_mRNA, bin71_SPAdes_re-assembly_contigs.fa_assembly.RAST.CDS.1064, bin71_SPAdes_re-assembly_contigs.fa_assembly.RAST.CDS.458, bin71_SPAdes_re-assembly_contigs.fa_assembly.RAST.CDS.458_mRNA, bin71_SPAdes_re-assembly_contigs.fa_assembly.RAST.CDS.1122, bin71_SPAdes_re-assembly_contigs.fa_assembly.RAST.CDS.1122_mRNA, bin71_SPAdes_re-assembly_contigs.fa_assembly.RAST.CDS.1425, bin71_SPAdes_re-assembly_contigs.fa_assembly.RAST.CDS.1425_mRNA, bin71_SPAdes_re-assembly_contigs.fa_assembly.RAST.CDS.1116_mRNA, bin71_SPAdes_re-assembly_contigs.fa_assembly.RAST.CDS.1116, bin71_SPAdes_re-assembly_contigs.fa_assembly.RAST.CDS.1115_mRNA, bin71_SPAdes_re-assembly_contigs.fa_assembly.RAST.CDS.1115, bin71_SPAdes_re-assembly_contigs.fa_assembly.RAST.CDS.2129_mRNA, bin71_SPAdes_re-assembly_contigs.fa_assembly.RAST.CDS.2129, bin71_SPAdes_re-assembly_contigs.fa_assembly.RAST.CDS.763, bin71_SPAdes_re-assembly_contigs.fa_assembly.RAST.CDS.763_mRNA, bin71_SPAdes_re-assembly_contigs.fa_assembly.RAST.CDS.2307_mRNA, bin71_SPAdes_re-assembly_contigs.fa_assembly.RAST.CDS.2307, bin71_SPAdes_re-assembly_contigs.fa_assembly.RAST.CDS.1114, bin71_SPAdes_re-assembly_contigs.fa_assembly.RAST.CDS.1113, bin71_SPAdes_re-assembly_contigs.fa_assembly.RAST.CDS.1113_mRNA, bin71_SPAdes_re-assembly_contigs.fa_assembly.RAST.CDS.1114_mRNA, bin71_SPAdes_re-assembly_contigs.fa_assembly.RAST.CDS.738, bin71_SPAdes_re-assembly_contigs.fa_assembly.RAST.CDS.2015, bin71_SPAdes_re-assembly_contigs.fa_assembly.RAST.CDS.2015_mRNA, bin71_SPAdes_re-assembly_contigs.fa_assembly.RAST.CDS.1217_mRNA, bin71_SPAdes_re-assembly_contigs.fa_assembly.RAST.CDS.1217, bin71_SPAdes_re-assembly_contigs.fa_assembly.RAST.CDS.671, bin71_SPAdes_re-assembly_contigs.fa_assembly.RAST.CDS.671_mRNA, bin71_SPAdes_re-assembly_contigs.fa_assembly.RAST.CDS.739, bin71_SPAdes_re-assembly_contigs.fa_assembly.RAST.CDS.739_mRNA, bin71_SPAdes_re-assembly_contigs.fa_assembly.RAST.CDS.762_mRNA, bin71_SPAdes_re-assembly_contigs.fa_assembly.RAST.CDS.762